tetrahydrofolate biosynthesis in an organism or community that the file does not name
Subsystem of BP (cumbof/muODE), a genome-scale metabolic model of an organism or community that the file does not name. It holds 10 reactions and 3 genes.

1. 10-Formyltetrahydrofolate:L-glutamate ligase (ADP-forming) (rxn01210_c0), EC 6.3.2.12
   ATP + L-Glutamate + 10-Formyltetrahydrofolate -> H+ + ADP + Phosphate + 10-Formyl-THF-L-glutamate  (cytosol)
   Genes: ABXX02000002_1_94
   MetaNetX MNXR107108

2. 2-amino-4-hydroxy-6-hydroxymethyl-7,8-dihydropteridine:4-aminobenzoate 2-amino-4-hydroxydihydropteridine-6-methenyltransferase (rxn02200_c0), EC 2.5.1.15
   ABEE + 6-hydroxymethyl dihydropterin -> H2O + Dihydropteroate  (cytosol)
   Genes: ABXX02000001_1_185
   MetaNetX MNXR107926

3. 7,8-dihydropteroate:L-glutamate ligase (ADP-forming) (rxn01603_c0), EC 6.3.2.12
   ATP + L-Glutamate + Dihydropteroate -> H+ + ADP + Phosphate + Dihydrofolate  (cytosol)
   Genes: ABXX02000002_1_94
   MetaNetX MNXR97403

4. 5,6,7,8-Tetrahydrofolate:NAD+ oxidoreductase (rxn00684_c0), EC 1.5.1.3
   NAD + Tetrahydrofolate <-> H+ + NADH + Dihydrofolate  (cytosol)
   Genes: ABXX02000001_1_207
   KEGG R00936; MetaNetX MNXR97402

5. 5,6,7,8-Tetrahydrofolate:NADP+ oxidoreductase (rxn00686_c0), EC 1.5.1.3
   NADP + Tetrahydrofolate <-> H+ + NADPH + Dihydrofolate  (cytosol)
   Genes: ABXX02000001_1_207
   KEGG R00939; MetaNetX MNXR97401

6. Dihydrofolate:NAD+ oxidoreductase (rxn01601_c0), EC 1.5.1.3
   NAD + Dihydrofolate <-> H+ + NADH + Folate  (cytosol)
   Genes: ABXX02000001_1_207
   KEGG R02235; MetaNetX MNXR97399

7. Dihydrofolate:NADP+ oxidoreductase (rxn01602_c0), EC 1.5.1.3
   H+ + NADPH + Folate -> NADP + Dihydrofolate  (cytosol)
   Genes: ABXX02000001_1_207
   KEGG R02236; MetaNetX MNXR97400

8. 5,6,7,8-tetrahydrofolate:NADP+ oxidoreductase (rxn12649_c0), EC 1.5.1.3
   2 H+ + 2 NADPH + Folate -> 2 NADP + Tetrahydrofolate  (cytosol)
   Genes: ABXX02000001_1_207
   KEGG R00940; MetaNetX MNXR104810

9. 5,6,7,8-Tetrahydrofolate:NAD+ oxidoreductase (rxn14120_c0), EC 1.5.1.3
   2 H+ + 2 NADH + Folate -> 2 NAD + Tetrahydrofolate  (cytosol)
   Genes: ABXX02000001_1_207
   KEGG R00937; MetaNetX MNXR104809

10. 2-amino-4-hydroxy-6-hydroxymethyl-7,8-dihydropteridine-diphosphate:4-aminobenzoate 2-amino-4-hydroxydihydropteridine-6-methenyltransferase (rxn02201_c0), EC 2.5.1.15
   ABEE + 2-Amino-4-hydroxy-6-hydroxymethyl-7-8-dihydropteridinediphosphate -> H+ + PPi + Dihydropteroate  (cytosol)
   Genes: ABXX02000001_1_185
   MetaNetX MNXR97439